# Cardiolipin Biosynthesis CL(12:0/19:0/i-21:0/i-22:0) (SMP0191454)

Organism: Homo sapiens
Category: Metabolite Pathway / Metabolic

## Description
Cardiolipin (CL) is an important component of the inner mitochondrial membrane where it constitutes about 20% of the total lipid composition. It is essential for the optimal function of numerous enzymes that are involved in mitochondrial energy metabolism (Wikipedia). Cardiolipin biosynthesis occurs mainly in the mitochondria, but there also exists an alternative synthesis route for CDP-diacylglycerol that takes place in the endoplasmic reticulum. This second route may supplement this pathway. All membrane-localized enzymes are coloured dark green in the image. First, dihydroxyacetone phosphate (or glycerone phosphate) from glycolysis is used by the cytosolic enzyme glycerol-3-phosphate dehydrogenase [NAD(+)] to synthesize sn-glycerol 3-phosphate. Second, the mitochondrial outer membrane enzyme glycerol-3-phosphate acyltransferase esterifies an acyl-group to the sn-1 position of sn-glycerol 3-phosphate to form 1-acyl-sn-glycerol 3-phosphate (lysophosphatidic acid or LPA). Third, the enzyme 1-acyl-sn-glycerol-3-phosphate acyltransferase converts LPA into phosphatidic acid (PA or 1,2-diacyl-sn-glycerol 3-phosphate) by esterifying an acyl-group to the sn-2 position of the glycerol backbone. PA is then transferred to the inner mitochondrial membrane to continue cardiolipin synthesis. Fourth, magnesium-dependent phosphatidate cytidylyltransferase catalyzes the conversion of PA into CDP-diacylglycerol. Fifth, CDP-diacylglycerol--glycerol-3-phosphate 3-phosphatidyltransferase synthesizes phosphatidylglycerophosphate (PGP). Sixth, phosphatidylglycerophosphatase and protein-tyrosine phosphatase dephosphorylates PGP to form phosphatidylglycerol (PG). Last, cardiolipin synthase catalyzes the synthesis of cardiolipin by transferring a phosphatidyl group from a second CDP-diacylglycerol to PG. It requires a divalent metal cation cofactor.

## Reactions among these elements
1. Dihydroxyacetone phosphate + NADH => Glycerol 3-phosphate + NAD; catalysed by Glycerol-3-phosphate dehydrogenase [NAD(+)], cytoplasmic (GPD1)
2. Lauroyl-CoA + Glycerol 3-phosphate => Coenzyme A + LysoPA(12:0/0:0); catalysed by Glycerol-3-phosphate acyltransferase (GPAM), glycerol-3-phosphate acyltransferase

## Proteins
Glycerol-3-phosphate dehydrogenase [NAD(+)], cytoplasmic (GPD1, P21695); 1-Acyl-sn-glycerol-3-phosphate acyltransferase epsilon (AGPAT5, Q9NUQ2); Phosphatidate cytidylyltransferase 2 (CDS2, O95674); CDP-diacylglycerol--glycerol-3-phosphate 3-phosphatidyltransferase, mitochondrial (PGS1, Q32NB8); Phosphatidylglycerophosphatase and protein-tyrosine phosphatase 1 (PTPMT1, Q8WUK0); Cardiolipin synthase (CRLS1, Q9UJA2); Glycerol-3-phosphate acyltransferase

## Genes in the diagram
GPAM

## Metabolites
CDP-DG(i-21:0/i-22:0); Coenzyme A; Cytidine monophosphate; Cytidine triphosphate; Dihydroxyacetone phosphate; Glycerol 3-phosphate; Hydrogen Ion; Lauroyl-CoA; LysoPA(12:0/0:0); NAD; NADH; Nonadecanoyl-CoA; PG(16:0/16:0); Phosphate; Pyrophosphate; Water

## References
PMID 16678169, PMID 21173190, PMID 22409430, PMID 18238778, PMID 16460752, PMID 24549054, PMID 7772607, PMID 14702039, PMID 17974005